One subsystem of AGORA2 Escherichia coli 2871950, a genome-scale metabolic model of Escherichia coli 2871950, version 2.01: 12 reactions and 19 genes.

1. galactose-6-phosphate isomerase, EC 5.3.1.26
   6-Phospho-D-galactose ⇌ D-Tagatose 6-phosphate  (cytosol)
   Genes: EC2871950_RS00250 or WP_000151734.1

2. galactonate dehydratase, EC 4.2.1.6
   D-Galactonate → 2-Dehydro-3-deoxy-D-galactonate + H2O  (cytosol)
   Genes: EC2871950_RS21125 or EC2871950_RS21125

3. 2-dehydro-3-deoxygalactonokinase, EC 2.7.1.58
   2-Dehydro-3-deoxy-D-galactonate + ATP → 2-Dehydro-3-deoxy-D-galactonate 6-phosphate + ADP + H+  (cytosol)
   Genes: EC2871950_RS21135

4. 2-dehydro-3-deoxy-6-phosphogalactonate aldolase, EC 4.1.2.21
   2-Dehydro-3-deoxy-D-galactonate 6-phosphate ⇌ Glyceraldehyde 3-phosphate + Pyruvate  (cytosol)
   Genes: EC2871950_RS21130 or EC2871950_RS17600

5. Tagatose-bisphosphate aldolase, EC 4.1.2.40
   D-Tagatose 1,6-biphosphate ⇌ Dihydroxyacetone phosphate + Glyceraldehyde 3-phosphate  (cytosol)
   Genes: EC2871950_RS18005

6. 3-Ketolactose galactohydrolase
   3-Ketolactose + H2O ⇌ 3-Keto-beta-D-galactose + beta D-glucose  (cytosol)
   Genes: EC2871950_RS01820

7. b-galactosidase, EC 3.2.1.23
   H2O + Lactose → D-Galactose + D-glucose  (cytosol)
   Genes: EC2871950_RS01820 or EC2871950_RS01820

8. Galactokinase, EC 2.7.1.6
   ATP + D-Galactose → ADP + D-galactopyranose 1-phosphate + H+  (cytosol)
   Genes: EC2871950_RS03710 or WP_000053455.1

9. Galactose-1-Phosphate Uridylyltransferase, EC 2.7.7.10, 2.7.7.64
   D-galactopyranose 1-phosphate + H+ + UTP ⇌ Diphosphate + UDP-D-galactose(2-)  (cytosol)
   Genes: EC2871950_RS03715 or WP_000191497.1

10. UDPglucose 4-Epimerase, EC 5.1.3.2
   UDPglucose ⇌ UDP-D-galactose(2-)  (cytosol)
   Genes: EC2871950_RS03720 or WP_001265438.1 or EC2871950_RS11205

11. UDPglucose-Hexose-1-Phosphate Uridylyltransferase, EC 2.7.7.12
   D-galactopyranose 1-phosphate + UDPglucose ⇌ D-Glucose 1-phosphate + UDP-D-galactose(2-)  (cytosol)

12. UTP-Glucose-1-Phosphate Uridylyltransferase, EC 2.7.7.9
   D-Glucose 1-phosphate + H+ + UTP ⇌ Diphosphate + UDPglucose  (cytosol)
   Genes: EC2871950_RS07010 or WP_000718995.1 or WP_000183060.1 or EC2871950_RS11235

Genes: EC2871950_RS21135, EC2871950_RS21130, EC2871950_RS17600, EC2871950_RS00250, WP_000151734.1, EC2871950_RS21125, EC2871950_RS03710, WP_000053455.1, EC2871950_RS03715, WP_000191497.1, EC2871950_RS07010, WP_000718995.1, WP_000183060.1, EC2871950_RS11235, EC2871950_RS01820, EC2871950_RS18005, EC2871950_RS03720, WP_001265438.1, EC2871950_RS11205

Subsystem: Galactose metabolism